Cardiolipin Biosynthesis CL(14:0/16:1(9Z)/18:0/20:4(5Z,8Z,11Z,14Z)) (SMP0082921, PW083939)

Organism: Caenorhabditis elegans
Category: Metabolic

Description
Cardiolipin (CL) is an important component of the inner mitochondrial membrane where it constitutes about 20% of the total lipid composition. It is essential for the optimal function of numerous enzymes that are involved in mitochondrial energy metabolism (Wikipedia). Cardiolipin biosynthesis occurs mainly in the mitochondria, but there also exists an alternative synthesis route for CDP-diacylglycerol that takes place in the endoplasmic reticulum. This second route may supplement this pathway. All membrane-localized enzymes are coloured dark green in the image. First, dihydroxyacetone phosphate (or glycerone phosphate) from glycolysis is used by the cytosolic enzyme glycerol-3-phosphate dehydrogenase [NAD(+)] to synthesize sn-glycerol 3-phosphate. Second, the mitochondrial outer membrane enzyme glycerol-3-phosphate acyltransferase esterifies an acyl-group to the sn-1 position of sn-glycerol 3-phosphate to form 1-acyl-sn-glycerol 3-phosphate (lysophosphatidic acid or LPA). Third, the enzyme 1-acyl-sn-glycerol-3-phosphate acyltransferase converts LPA into phosphatidic acid (PA or 1,2-diacyl-sn-glycerol 3-phosphate) by esterifying an acyl-group to the sn-2 position of the glycerol backbone. PA is then transferred to the inner mitochondrial membrane to continue cardiolipin synthesis. Fourth, magnesium-dependent phosphatidate cytidylyltransferase catalyzes the conversion of PA into CDP-diacylglycerol. Fifth, CDP-diacylglycerol--glycerol-3-phosphate 3-phosphatidyltransferase synthesizes phosphatidylglycerophosphate (PGP). Sixth, phosphatidylglycerophosphatase and protein-tyrosine phosphatase dephosphorylates PGP to form phosphatidylglycerol (PG). Last, cardiolipin synthase catalyzes the synthesis of cardiolipin by transferring a phosphatidyl group from a second CDP-diacylglycerol to PG.

Proteins
Probable glycerol-3-phosphate dehydrogenase 2 (gpdh-2, P34517); Probable cardiolipin synthase (CMP-forming) (crls-1, O01916); Uncharacterized protein (F13D11.3, Q19388); CDP-diacylglycerol--glycerol-3-phosphate 3-phosphatidyltransferase (pgs-1, Q9BL79); Phosphatidate cytidylyltransferase (cdgs-1, P53439); Putative 1-acyl-sn-glycerol-3-phosphate acyltransferase acl-1 (acl-1, Q93841); Probable glycerol-3-phosphate acyltransferase, mitochondrial (acl-6, Q22949)

Metabolites
CDP-DG(14:0/16:1(9Z)); CDP-DG(18:0/20:4(5Z,8Z,11Z,14Z)); CL(14:0/16:1(9Z)/18:0/20:4(5Z,8Z,11Z,14Z)); Coenzyme A; Cytidine monophosphate; Cytidine triphosphate; Dihydroxyacetone phosphate; Glycerol 3-phosphate; Hydrogen Ion; LPA(14:0/0:0); NAD; NADH; PA(14:0/16:1(9Z)); PG(14:0/16:1(9Z)); PGP(14:0/16:1(9Z)); Palmitoleyl-CoA; Phosphate; Pyrophosphate; Tetradecanoyl-CoA; Water

Reactions and transport
1. NADH + Dihydroxyacetone phosphate + Hydrogen Ion => NAD + Glycerol 3-phosphate; enzyme: Glycerol-3-phosphate dehydrogenase [NAD(+)], cytoplasmic (gpdh-2)
2. Tetradecanoyl-CoA + Glycerol 3-phosphate => Coenzyme A + LPA(14:0/0:0); enzyme: Probable glycerol-3-phosphate acyltransferase, mitochondrial (acl-6)
3. LPA(14:0/0:0) + Palmitoleyl-CoA => Coenzyme A + PA(14:0/16:1(9Z)); enzyme: Putative 1-acyl-sn-glycerol-3-phosphate acyltransferase acl-1 (acl-1)
4. Transport: PA(14:0/16:1(9Z)) [Mitochondrial Outer Membrane] => PA(14:0/16:1(9Z)) [Mitochondrial Inner Membrane]
5. Cytidine triphosphate + PA(14:0/16:1(9Z)) => CDP-DG(14:0/16:1(9Z)) + Pyrophosphate; enzyme: Phosphatidate cytidylyltransferase (cdgs-1); EC 2.7.7.41
6. CDP-DG(14:0/16:1(9Z)) + Glycerol 3-phosphate => Cytidine monophosphate + PGP(14:0/16:1(9Z)); enzyme: CDP-diacylglycerol--glycerol-3-phosphate 3-phosphatidyltransferase (pgs-1); EC 2.7.8.5
7. Water + PGP(14:0/16:1(9Z)) => PG(14:0/16:1(9Z)) + Phosphate; enzyme: Uncharacterized protein (F13D11.3)
8. PG(14:0/16:1(9Z)) + CDP-DG(18:0/20:4(5Z,8Z,11Z,14Z)) => Cytidine monophosphate + CL(14:0/16:1(9Z)/18:0/20:4(5Z,8Z,11Z,14Z)); enzyme: Probable cardiolipin synthase (CMP-forming) (crls-1)

Linked pathways
Glycolysis via Dihydroxyacetone phosphate